Model Exported from COBRA Toolbox (emilpaulitz/PCM): Lightreactions (part 9 of 16)
Organism: an organism or community that the file does not name
7 reactions and 110 genes.

(continued) ATSah_0_CG11420 and ATSah_0_1G15510 and ATSah_0_1G42560 and ATSah_0_1G60130 and ATSah_0_1G70900 and ATSah_0_2G15380 and ATSah_0_2G30860 and ATSah_0_3G30240 and ATSah_0_3G46130 and ATSah_0_4G29200 and AtCg00070 and AtCg00080 and AtCg00220 and AtCg00270 and AtCg00300 and AtCg00550 and AtCg00560 and AtCg00570 and AtCg00580 and AtCg00690 and AtCg00700) or (ATSah_0_CG10560 and ATSah_0_CG10980 and ATSah_0_CG10990 and ATSah_0_CG11420 and ATSah_0_1G15510 and ATSah_0_1G42560 and ATSah_0_1G60130 and ATSah_0_1G70900 and ATSah_0_2G15380 and ATSah_0_2G30860 and ATSah_0_3G30240 and ATSah_0_3G46130 and ATSah_0_4G29200 and AtCg00070 and AtCg00080 and AtCg00220 and AtCg00270 and AtCg00300 and AtCg00550 and AtCg00560 and AtCg00570 and AtCg00580 and AtCg00690 and AtCg00700) or (ATSah_0_CG10560 and ATSah_0_CG10880 and ATSah_0_CG10890 and ATSah_0_CG11620 and ATSah_0_1G15510 and ATSah_0_1G42560 and ATSah_0_1G60130 and ATSah_0_1G70900 and ATSah_0_2G15380 and ATSah_0_2G30860 and ATSah_0_3G30240 and ATSah_0_3G46130 and ATSah_0_4G29200 and AtCg00070 and AtCg00080 and AtCg00220 and AtCg00270 and AtCg00300 and AtCg00550 and AtCg00560 and AtCg00570 and AtCg00580 and AtCg00690 and AtCg00700) or (ATSah_0_CG10620 and ATSah_0_CG10890 and ATSah_0_CG10980 and ATSah_0_CG11420 and ATSah_0_1G15510 and ATSah_0_1G42560 and ATSah_0_1G60130 and ATSah_0_1G70900 and ATSah_0_2G15380 and ATSah_0_2G30860 and ATSah_0_3G30240 and ATSah_0_3G46130 and ATSah_0_4G29200 and AtCg00070 and AtCg00080 and AtCg00220 and AtCg00270 and AtCg00300 and AtCg00550 and AtCg00560 and AtCg00570 and AtCg00580 and AtCg00690 and AtCg00700) or (ATSah_0_CG10620 and ATSah_0_CG10880 and ATSah_0_CG10990 and ATSah_0_CG11420 and ATSah_0_1G15510 and ATSah_0_1G42560 and ATSah_0_1G60130 and ATSah_0_1G70900 and ATSah_0_2G15380 and ATSah_0_2G30860 and ATSah_0_3G30240 and ATSah_0_3G46130 and ATSah_0_4G29200 and AtCg00070 and AtCg00080 and AtCg00220 and AtCg00270 and AtCg00300 and AtCg00550 and AtCg00560 and AtCg00570 and AtCg00580 and AtCg00690 and AtCg00700) or (ATSah_0_CG10210 and ATSah_0_CG10990 and ATSah_0_CG11090 and ATSah_0_CG11620 and ATSah_0_1G15510 and ATSah_0_1G42560 and ATSah_0_1G60130 and ATSah_0_1G70900 and ATSah_0_2G15380 and ATSah_0_2G30860 and ATSah_0_3G30240 and ATSah_0_3G46130 and ATSah_0_4G29200 and AtCg00070 and AtCg00080 and AtCg00220 and AtCg00270 and AtCg00300 and AtCg00550 and AtCg00560 and AtCg00570 and AtCg00580 and AtCg00690 and AtCg00700) or (ATSah_0_CG10210 and ATSah_0_CG10980 and ATSah_0_CG11100 and ATSah_0_CG11620 and ATSah_0_1G15510 and ATSah_0_1G42560 and ATSah_0_1G60130 and ATSah_0_1G70900 and ATSah_0_2G15380 and ATSah_0_2G30860 and ATSah_0_3G30240 and ATSah_0_3G46130 and ATSah_0_4G29200 and AtCg00070 and AtCg00080 and AtCg00220 and AtCg00270 and AtCg00300 and AtCg00550 and AtCg00560 and AtCg00570 and AtCg00580 and AtCg00690 and AtCg00700) or (ATSah_0_CG10480 and ATSah_0_CG10890 and ATSah_0_CG11090 and ATSah_0_CG11420 and ATSah_0_1G15510 and ATSah_0_1G42560 and ATSah_0_1G60130 and ATSah_0_1G70900 and ATSah_0_2G15380 and ATSah_0_2G30860 and ATSah_0_3G30240 and ATSah_0_3G46130 and ATSah_0_4G29200 and AtCg00070 and AtCg00080 and AtCg00220 and AtCg00270 and AtCg00300 and AtCg00550 and AtCg00560 and AtCg00570 and AtCg00580 and AtCg00690 and AtCg00700) or (ATSah_0_CG10480 and ATSah_0_CG10880 and ATSah_0_CG11100 and ATSah_0_CG11420 and ATSah_0_1G15510 and ATSah_0_1G42560 and ATSah_0_1G60130 and ATSah_0_1G70900 and ATSah_0_2G15380 and ATSah_0_2G30860 and ATSah_0_3G30240 and ATSah_0_3G46130 and ATSah_0_4G29200 and AtCg00070 and AtCg00080 and AtCg00220 and AtCg00270 and AtCg00300 and AtCg00550 and AtCg00560 and AtCg00570 and AtCg00580 and AtCg00690 and AtCg00700) or (ATSah_0_CG10480 and ATSah_0_CG10980 and ATSah_0_CG10990 and ATSah_0_CG11420 and ATSah_0_1G15510 and ATSah_0_1G42560 and ATSah_0_1G60130 and ATSah_0_1G70900 and ATSah_0_2G15380 and ATSah_0_2G30860 and ATSah_0_3G30240 and ATSah_0_3G46130 and ATSah_0_4G29200 and AtCg00070 and AtCg00080 and AtCg00220 and AtCg00270 and AtCg00300 and AtCg00550 and AtCg00560 and AtCg00570 and AtCg00580 and AtCg00690 and AtCg00700) or (ATSah_0_CG10480 and ATSah_0_CG10880 and ATSah_0_CG10890 and ATSah_0_CG11620 and ATSah_0_1G15510 and ATSah_0_1G42560 and ATSah_0_1G60130 and ATSah_0_1G70900 and ATSah_0_2G15380 and ATSah_0_2G30860 and ATSah_0_3G30240 and ATSah_0_3G46130 and ATSah_0_4G29200 and AtCg00070 and AtCg00080 and AtCg00220 and AtCg00270 and AtCg00300 and AtCg00550 and AtCg00560 and AtCg00570 and AtCg00580 and AtCg00690 and AtCg00700) or (ATSah_0_CG10660 and ATSah_0_CG10880 and ATSah_0_CG10890 and ATSah_0_CG11420 and ATSah_0_1G15510 and ATSah_0_1G42560 and ATSah_0_1G60130 and ATSah_0_1G70900 and ATSah_0_2G15380 and ATSah_0_2G30860 and ATSah_0_3G30240 and ATSah_0_3G46130 and ATSah_0_4G29200 and AtCg00070 and AtCg00080 and AtCg00220 and AtCg00270 and AtCg00300 and AtCg00550 and AtCg00560 and AtCg00570 and AtCg00580 and AtCg00690 and AtCg00700) or (ATSah_0_CG10560 and ATSah_0_CG10890 and ATSah_0_CG10980 and ATSah_0_CG11420 and ATSah_0_1G15510 and ATSah_0_1G42560 and ATSah_0_1G60130 and ATSah_0_1G70900 and ATSah_0_2G15380 and ATSah_0_2G30860 and ATSah_0_3G30240 and ATSah_0_3G46130 and ATSah_0_4G29200 and AtCg00070 and AtCg00080 and AtCg00220 and AtCg00270 and AtCg00300 and AtCg00550 and AtCg00560 and AtCg00570 and AtCg00580 and AtCg00690 and AtCg00700) or (ATSah_0_CG10560 and ATSah_0_CG10880 and ATSah_0_CG10990 and ATSah_0_CG11420 and ATSah_0_1G15510 and ATSah_0_1G42560 and ATSah_0_1G60130 and ATSah_0_1G70900 and ATSah_0_2G15380 and ATSah_0_2G30860 and ATSah_0_3G30240 and ATSah_0_3G46130 and ATSah_0_4G29200 and AtCg00070 and AtCg00080 and AtCg00220 and AtCg00270 and AtCg00300 and AtCg00550 and AtCg00560 and AtCg00570 and AtCg00580 and AtCg00690 and AtCg00700) or (ATSah_0_CG10210 and ATSah_0_CG11090 and ATSah_0_CG11100 and ATSah_0_CG11420 and ATSah_0_1G15510 and ATSah_0_1G42560 and ATSah_0_1G60130 and ATSah_0_1G70900 and ATSah_0_2G15380 and ATSah_0_2G30860 and ATSah_0_3G30240 and ATSah_0_3G46130 and ATSah_0_4G29200 and AtCg00070 and AtCg00080 and AtCg00220 and AtCg00270 and AtCg00300 and AtCg00550 and AtCg00560 and AtCg00570 and AtCg00580 and AtCg00690 and AtCg00700) or (ATSah_0_CG10620 and ATSah_0_CG10880 and ATSah_0_CG10890 and ATSah_0_CG11420 and ATSah_0_1G15510 and ATSah_0_1G42560 and ATSah_0_1G60130 and ATSah_0_1G70900 and ATSah_0_2G15380 and ATSah_0_2G30860 and ATSah_0_3G30240 and ATSah_0_3G46130 and ATSah_0_4G29200 and AtCg00070 and AtCg00080 and AtCg00220 and AtCg00270 and AtCg00300 and AtCg00550 and AtCg00560 and AtCg00570 and AtCg00580 and AtCg00690 and AtCg00700) or (ATSah_0_CG10210 and ATSah_0_CG10890 and ATSah_0_CG11090 and ATSah_0_CG11620 and ATSah_0_1G15510 and ATSah_0_1G42560 and ATSah_0_1G60130 and ATSah_0_1G70900 and ATSah_0_2G15380 and ATSah_0_2G30860 and ATSah_0_3G30240 and ATSah_0_3G46130 and ATSah_0_4G29200 and AtCg00070 and AtCg00080 and AtCg00220 and AtCg00270 and AtCg00300 and AtCg00550 and AtCg00560 and AtCg00570 and AtCg00580 and AtCg00690 and AtCg00700) or (ATSah_0_CG10210 and ATSah_0_CG10880 and ATSah_0_CG11100 and ATSah_0_CG11620 and ATSah_0_1G15510 and ATSah_0_1G42560 and ATSah_0_1G60130 and ATSah_0_1G70900 and ATSah_0_2G15380 and ATSah_0_2G30860 and ATSah_0_3G30240 and ATSah_0_3G46130 and ATSah_0_4G29200 and AtCg00070 and AtCg00080 and AtCg00220 and AtCg00270 and AtCg00300 and AtCg00550 and AtCg00560 and AtCg00570 and AtCg00580 and AtCg00690 and AtCg00700) or (ATSah_0_CG10210 and ATSah_0_CG10980 and ATSah_0_CG10990 and ATSah_0_CG11620 and ATSah_0_1G15510 and ATSah_0_1G42560 and ATSah_0_1G60130 and ATSah_0_1G70900 and ATSah_0_2G15380 and ATSah_0_2G30860 and ATSah_0_3G30240 and ATSah_0_3G46130 and ATSah_0_4G29200 and AtCg00070 and AtCg00080 and AtCg00220 and AtCg00270 and AtCg00300 and AtCg00550 and AtCg00560 and AtCg00570 and AtCg00580 and AtCg00690 and AtCg00700) or (ATSah_0_CG10480 and ATSah_0_CG10890 and ATSah_0_CG10980 and ATSah_0_CG11420 and ATSah_0_1G15510 and ATSah_0_1G42560 and ATSah_0_1G60130 and ATSah_0_1G70900 and ATSah_0_2G15380 and ATSah_0_2G30860 and ATSah_0_3G30240 and ATSah_0_3G46130 and ATSah_0_4G29200 and AtCg00070 and AtCg00080 and AtCg00220 and AtCg00270 and AtCg00300 and AtCg00550 and AtCg00560 and AtCg00570 and AtCg00580 and AtCg00690 and AtCg00700) or (ATSah_0_CG10480 and ATSah_0_CG10880 and ATSah_0_CG10990 and ATSah_0_CG11420 and ATSah_0_1G15510 and ATSah_0_1G42560 and ATSah_0_1G60130 and ATSah_0_1G70900 and ATSah_0_2G15380 and ATSah_0_2G30860 and ATSah_0_3G30240 and ATSah_0_3G46130 and ATSah_0_4G29200 and AtCg00070 and AtCg00080 and AtCg00220 and AtCg00270 and AtCg00300 and AtCg00550 and AtCg00560 and AtCg00570 and AtCg00580 and AtCg00690 and AtCg00700) or (ATSah_0_CG10560 and ATSah_0_CG10880 and ATSah_0_CG10890 and ATSah_0_CG11420 and ATSah_0_1G15510 and ATSah_0_1G42560 and ATSah_0_1G60130 and ATSah_0_1G70900 and ATSah_0_2G15380 and ATSah_0_2G30860 and ATSah_0_3G30240 and ATSah_0_3G46130 and ATSah_0_4G29200 and AtCg00070 and AtCg00080 and AtCg00220 and AtCg00270 and AtCg00300 and AtCg00550 and AtCg00560 and AtCg00570 and AtCg00580 and AtCg00690 and AtCg00700) or (ATSah_0_CG10210 and ATSah_0_CG10990 and ATSah_0_CG11090 and ATSah_0_CG11420 and ATSah_0_1G15510 and ATSah_0_1G42560 and ATSah_0_1G60130 and ATSah_0_1G70900 and ATSah_0_2G15380 and ATSah_0_2G30860 and ATSah_0_3G30240 and ATSah_0_3G46130 and ATSah_0_4G29200 and AtCg00070 and AtCg00080 and AtCg00220 and AtCg00270 and AtCg00300 and AtCg00550 and AtCg00560 and AtCg00570 and AtCg00580 and AtCg00690 and AtCg00700) or (ATSah_0_CG10210 and ATSah_0_CG10980 and ATSah_0_CG11100 and ATSah_0_CG11420 and ATSah_0_1G15510 and ATSah_0_1G42560 and ATSah_0_1G60130 and ATSah_0_1G70900 and ATSah_0_2G15380 and ATSah_0_2G30860 and ATSah_0_3G30240 and ATSah_0_3G46130 and ATSah_0_4G29200 and AtCg00070 and AtCg00080 and AtCg00220 and AtCg00270 and AtCg00300 and AtCg00550 and AtCg00560 and AtCg00570 and AtCg00580 and AtCg00690 and AtCg00700) or (ATSah_0_CG10210 and ATSah_0_CG10890 and ATSah_0_CG10980 and ATSah_0_CG11620 and ATSah_0_1G15510 and ATSah_0_1G42560 and ATSah_0_1G60130 and ATSah_0_1G70900 and ATSah_0_2G15380 and ATSah_0_2G30860 and ATSah_0_3G30240 and ATSah_0_3G46130 and ATSah_0_4G29200 and AtCg00070 and AtCg00080 and AtCg00220 and AtCg00270 and AtCg00300 and AtCg00550 and AtCg00560 and AtCg00570 and AtCg00580 and AtCg00690 and AtCg00700) or (ATSah_0_CG10210 and ATSah_0_CG10880 and ATSah_0_CG10990 and ATSah_0_CG11620 and ATSah_0_1G15510 and ATSah_0_1G42560 and ATSah_0_1G60130 and ATSah_0_1G70900 and ATSah_0_2G15380 and ATSah_0_2G30860 and ATSah_0_3G30240 and ATSah_0_3G46130 and ATSah_0_4G29200 and AtCg00070 and AtCg00080 and AtCg00220 and AtCg00270 and AtCg00300 and AtCg00550 and AtCg00560 and AtCg00570 and AtCg00580 and AtCg00690 and AtCg00700) or (ATSah_0_CG10480 and ATSah_0_CG10880 and ATSah_0_CG10890 and ATSah_0_CG11420 and ATSah_0_1G15510 and ATSah_0_1G42560 and ATSah_0_1G60130 and ATSah_0_1G70900 and ATSah_0_2G15380 and ATSah_0_2G30860 and ATSah_0_3G30240 and ATSah_0_3G46130 and ATSah_0_4G29200 and AtCg00070 and AtCg00080 and AtCg00220 and AtCg00270 and AtCg00300 and AtCg00550 and AtCg00560 and AtCg00570 and AtCg00580 and AtCg00690 and AtCg00700) or (ATSah_0_CG10210 and ATSah_0_CG10890 and ATSah_0_CG11090 and ATSah_0_CG11420 and ATSah_0_1G15510 and ATSah_0_1G42560 and ATSah_0_1G60130 and ATSah_0_1G70900 and ATSah_0_2G15380 and ATSah_0_2G30860 and ATSah_0_3G30240 and ATSah_0_3G46130 and ATSah_0_4G29200 and AtCg00070 and AtCg00080 and AtCg00220 and AtCg00270 and AtCg00300 and AtCg00550 and AtCg00560 and AtCg00570 and AtCg00580 and AtCg00690 and AtCg00700) or (ATSah_0_CG10210 and ATSah_0_CG10880 and ATSah_0_CG11100 and ATSah_0_CG11420 and ATSah_0_1G15510 and ATSah_0_1G42560 and ATSah_0_1G60130 and ATSah_0_1G70900 and ATSah_0_2G15380 and ATSah_0_2G30860 and ATSah_0_3G30240 and ATSah_0_3G46130 and ATSah_0_4G29200 and AtCg00070 and AtCg00080 and AtCg00220 and AtCg00270 and AtCg00300 and AtCg00550 and AtCg00560 and AtCg00570 and AtCg00580 and AtCg00690 and AtCg00700) or (ATSah_0_CG10210 and ATSah_0_CG10980 and ATSah_0_CG10990 and ATSah_0_CG11420 and ATSah_0_1G15510 and ATSah_0_1G42560 and ATSah_0_1G60130 and ATSah_0_1G70900 and ATSah_0_2G15380 and ATSah_0_2G30860 and ATSah_0_3G30240 and ATSah_0_3G46130 and ATSah_0_4G29200 and AtCg00070 and AtCg00080 and AtCg00220 and AtCg00270 and AtCg00300 and AtCg00550 and AtCg00560 and AtCg00570 and AtCg00580 and AtCg00690 and AtCg00700) or (ATSah_0_CG10210 and ATSah_0_CG10880 and ATSah_0_CG10890 and ATSah_0_CG11620 and ATSah_0_1G15510 and ATSah_0_1G42560 and ATSah_0_1G60130 and ATSah_0_1G70900 and ATSah_0_2G15380 and ATSah_0_2G30860 and ATSah_0_3G30240 and ATSah_0_3G46130 and ATSah_0_4G29200 and AtCg00070 and AtCg00080 and AtCg00220 and AtCg00270 and AtCg00300 and AtCg00550 and AtCg00560 and AtCg00570 and AtCg00580 and AtCg00690 and AtCg00700) or (ATSah_0_CG10210 and ATSah_0_CG10890 and ATSah_0_CG10980 and ATSah_0_CG11420 and ATSah_0_1G15510 and ATSah_0_1G42560 and ATSah_0_1G60130 and ATSah_0_1G70900 and ATSah_0_2G15380 and ATSah_0_2G30860 and ATSah_0_3G30240 and ATSah_0_3G46130 and ATSah_0_4G29200 and AtCg00070 and AtCg00080 and AtCg00220 and AtCg00270 and AtCg00300 and AtCg00550 and AtCg00560 and AtCg00570 and AtCg00580 and AtCg00690 and AtCg00700) or (ATSah_0_CG10210 and ATSah_0_CG10880 and ATSah_0_CG10990 and ATSah_0_CG11420 and ATSah_0_1G15510 and ATSah_0_1G42560 and ATSah_0_1G60130 and ATSah_0_1G70900 and ATSah_0_2G15380 and ATSah_0_2G30860 and ATSah_0_3G30240 and ATSah_0_3G46130 and ATSah_0_4G29200 and AtCg00070 and AtCg00080 and AtCg00220 and AtCg00270 and AtCg00300 and AtCg00550 and AtCg00560 and AtCg00570 and AtCg00580 and AtCg00690 and AtCg00700) or (ATSah_0_CG10210 and ATSah_0_CG10880 and ATSah_0_CG10890 and ATSah_0_CG11420 and ATSah_0_1G15510 and ATSah_0_1G42560 and ATSah_0_1G60130 and ATSah_0_1G70900 and ATSah_0_2G15380 and ATSah_0_2G30860 and ATSah_0_3G30240 and ATSah_0_3G46130 and ATSah_0_4G29200 and AtCg00070 and AtCg00080 and AtCg00220 and AtCg00270 and AtCg00300 and AtCg00550 and AtCg00560 and AtCg00570 and AtCg00580 and AtCg00690 and AtCg00700) or (ATSah_0_CG10340 and ATSah_0_CG10660 and ATSah_0_CG11090 and ATSah_0_CG11100 and ATSah_0_1G15510 and ATSah_0_1G42560 and ATSah_0_1G60130 and ATSah_0_1G70900 and ATSah_0_2G15380 and ATSah_0_2G30860 and ATSah_0_3G30240 and ATSah_0_3G46130 and ATSah_0_4G29200 and AtCg00070 and AtCg00080 and AtCg00220 and AtCg00270 and AtCg00300 and AtCg00550 and AtCg00560 and AtCg00570 and AtCg00580 and AtCg00690 and AtCg00700) or (ATSah_0_CG10340 and ATSah_0_CG10620 and ATSah_0_CG11090 and ATSah_0_CG11100 and ATSah_0_1G15510 and ATSah_0_1G42560 and ATSah_0_1G60130 and ATSah_0_1G70900 and ATSah_0_2G15380 and ATSah_0_2G30860 and ATSah_0_3G30240 and ATSah_0_3G46130 and ATSah_0_4G29200 and AtCg00070 and AtCg00080 and AtCg00220 and AtCg00270 and AtCg00300 and AtCg00550 and AtCg00560 and AtCg00570 and AtCg00580 and AtCg00690 and AtCg00700) or (ATSah_0_CG10340 and ATSah_0_CG10560 and ATSah_0_CG11090 and ATSah_0_CG11100 and ATSah_0_1G15510 and ATSah_0_1G42560 and ATSah_0_1G60130 and ATSah_0_1G70900 and ATSah_0_2G15380 and ATSah_0_2G30860 and ATSah_0_3G30240 and ATSah_0_3G46130 and ATSah_0_4G29200 and AtCg00070 and AtCg00080 and AtCg00220 and AtCg00270 and AtCg00300 and AtCg00550 and AtCg00560 and AtCg00570 and AtCg00580 and AtCg00690 and AtCg00700) or (ATSah_0_CG10340 and ATSah_0_CG10660 and ATSah_0_CG10990 and ATSah_0_CG11090 and ATSah_0_1G15510 and ATSah_0_1G42560 and ATSah_0_1G60130 and ATSah_0_1G70900 and ATSah_0_2G15380 and ATSah_0_2G30860 and ATSah_0_3G30240 and ATSah_0_3G46130 and ATSah_0_4G29200 and AtCg00070 and AtCg00080 and AtCg00220 and AtCg00270 and AtCg00300 and AtCg00550 and AtCg00560 and AtCg00570 and AtCg00580 and AtCg00690 and AtCg00700) or (ATSah_0_CG10340 and ATSah_0_CG10660 and ATSah_0_CG10980 and ATSah_0_CG11100 and ATSah_0_1G15510 and ATSah_0_1G42560 and ATSah_0_1G60130 and ATSah_0_1G70900 and ATSah_0_2G15380 and ATSah_0_2G30860 and ATSah_0_3G30240 and ATSah_0_3G46130 and ATSah_0_4G29200 and AtCg00070 and AtCg00080 and AtCg00220 and AtCg00270 and AtCg00300 and AtCg00550 and AtCg00560 and AtCg00570 and AtCg00580 and AtCg00690 and AtCg00700) or (ATSah_0_CG10340 and ATSah_0_CG10620 and ATSah_0_CG10990 and ATSah_0_CG11090 and ATSah_0_1G15510 and ATSah_0_1G42560 and ATSah_0_1G60130 and ATSah_0_1G70900 and ATSah_0_2G15380 and ATSah_0_2G30860 and ATSah_0_3G30240 and ATSah_0_3G46130 and ATSah_0_4G29200 and AtCg00070 and AtCg00080 and AtCg00220 and AtCg00270 and AtCg00300 and AtCg00550 and AtCg00560 and AtCg00570 and AtCg00580 and AtCg00690 and AtCg00700) or (ATSah_0_CG10340 and ATSah_0_CG10620 and ATSah_0_CG10980 and ATSah_0_CG11100 and ATSah_0_1G15510 and ATSah_0_1G42560 and ATSah_0_1G60130 and ATSah_0_1G70900 and ATSah_0_2G15380 and ATSah_0_2G30860 and ATSah_0_3G30240 and ATSah_0_3G46130 and ATSah_0_4G29200 and AtCg00070 and AtCg00080 and AtCg00220 and AtCg00270 and AtCg00300 and AtCg00550 and AtCg00560 and AtCg00570 and AtCg00580 and AtCg00690 and AtCg00700) or (ATSah_0_CG10340 and ATSah_0_CG10480 and ATSah_0_CG11090 and ATSah_0_CG11100 and ATSah_0_1G15510 and ATSah_0_1G42560 and ATSah_0_1G60130 and ATSah_0_1G70900 and ATSah_0_2G15380 and ATSah_0_2G30860 and ATSah_0_3G30240 and ATSah_0_3G46130 and ATSah_0_4G29200 and AtCg00070 and AtCg00080 and AtCg00220 and AtCg00270 and AtCg00300 and AtCg00550 and AtCg00560 and AtCg00570 and AtCg00580 and AtCg00690 and AtCg00700) or (ATSah_0_CG10150 and ATSah_0_CG10660 and ATSah_0_CG11090 and ATSah_0_CG11100 and ATSah_0_1G15510 and ATSah_0_1G42560 and ATSah_0_1G60130 and ATSah_0_1G70900 and ATSah_0_2G15380 and ATSah_0_2G30860 and ATSah_0_3G30240 and ATSah_0_3G46130 and ATSah_0_4G29200 and AtCg00070 and AtCg00080 and AtCg00220 and AtCg00270 and AtCg00300 and AtCg00550 and AtCg00560 and AtCg00570 and AtCg00580 and AtCg00690 and AtCg00700) or (ATSah_0_CG10340 and ATSah_0_CG10660 and ATSah_0_CG10890 and ATSah_0_CG11090 and ATSah_0_1G15510 and ATSah_0_1G42560 and ATSah_0_1G60130 and ATSah_0_1G70900 and ATSah_0_2G15380 and ATSah_0_2G30860 and ATSah_0_3G30240 and ATSah_0_3G46130 and ATSah_0_4G29200 and AtCg00070 and AtCg00080 and AtCg00220 and AtCg00270 and AtCg00300 and AtCg00550 and AtCg00560 and AtCg00570 and AtCg00580 and AtCg00690 and AtCg00700) or (ATSah_0_CG10340 and ATSah_0_CG10660 and ATSah_0_CG10880 and ATSah_0_CG11100 and ATSah_0_1G15510 and ATSah_0_1G42560 and ATSah_0_1G60130 and ATSah_0_1G70900 and ATSah_0_2G15380 and ATSah_0_2G30860 and ATSah_0_3G30240 and ATSah_0_3G46130 and ATSah_0_4G29200 and AtCg00070 and AtCg00080 and AtCg00220 and AtCg00270 and AtCg00300 and AtCg00550 and AtCg00560 and AtCg00570 and AtCg00580 and AtCg00690 and AtCg00700) or (ATSah_0_CG10340 and ATSah_0_CG10560 and ATSah_0_CG10990 and ATSah_0_CG11090 and ATSah_0_1G15510 and ATSah_0_1G42560 and ATSah_0_1G60130 and ATSah_0_1G70900 and ATSah_0_2G15380 and ATSah_0_2G30860 and ATSah_0_3G30240 and ATSah_0_3G46130 and ATSah_0_4G29200 and AtCg00070 and AtCg00080 and AtCg00220 and AtCg00270 and AtCg00300 and AtCg00550 and AtCg00560 and AtCg00570 and AtCg00580 and AtCg00690 and AtCg00700) or (ATSah_0_CG10340 and ATSah_0_CG10560 and ATSah_0_CG10980 and ATSah_0_CG11100 and ATSah_0_1G15510 and ATSah_0_1G42560 and ATSah_0_1G60130 and ATSah_0_1G70900 and ATSah_0_2G15380 and ATSah_0_2G30860 and ATSah_0_3G30240 and ATSah_0_3G46130 and ATSah_0_4G29200 and AtCg00070 and AtCg00080 and AtCg00220 and AtCg00270 and AtCg00300 and AtCg00550 and AtCg00560 and AtCg00570 and AtCg00580 and AtCg00690 and AtCg00700) or (ATSah_0_CG10340 and ATSah_0_CG10660 and ATSah_0_CG10980 and ATSah_0_CG10990 and ATSah_0_1G15510 and ATSah_0_1G42560 and ATSah_0_1G60130 and ATSah_0_1G70900 and ATSah_0_2G15380 and ATSah_0_2G30860 and ATSah_0_3G30240 and ATSah_0_3G46130 and ATSah_0_4G29200 and AtCg00070 and AtCg00080 and AtCg00220 and AtCg00270 and AtCg00300 and AtCg00550 and AtCg00560 and AtCg00570 and AtCg00580 and AtCg00690 and AtCg00700) or (ATSah_0_CG10150 and ATSah_0_CG10620 and ATSah_0_CG11090 and ATSah_0_CG11100 and ATSah_0_1G15510 and ATSah_0_1G42560 and ATSah_0_1G60130 and ATSah_0_1G70900 and ATSah_0_2G15380 and ATSah_0_2G30860 and ATSah_0_3G30240 and ATSah_0_3G46130 and ATSah_0_4G29200 and AtCg00070 and AtCg00080 and AtCg00220 and AtCg00270 and AtCg00300 and AtCg00550 and AtCg00560 and AtCg00570 and AtCg00580 and AtCg00690 and AtCg00700) or (ATSah_0_CG10340 and ATSah_0_CG10620 and ATSah_0_CG10890 and ATSah_0_CG11090 and ATSah_0_1G15510 and ATSah_0_1G42560 and ATSah_0_1G60130 and ATSah_0_1G70900 and ATSah_0_2G15380 and ATSah_0_2G30860 and ATSah_0_3G30240 and ATSah_0_3G46130 and ATSah_0_4G29200 and AtCg00070 and AtCg00080 and AtCg00220 and AtCg00270 and AtCg00300 and AtCg00550 and AtCg00560 and AtCg00570 and AtCg00580 and AtCg00690 and AtCg00700) or (ATSah_0_CG10340 and ATSah_0_CG10620 and ATSah_0_CG10880 and ATSah_0_CG11100 and ATSah_0_1G15510 and ATSah_0_1G42560 and ATSah_0_1G60130 and ATSah_0_1G70900 and ATSah_0_2G15380 and ATSah_0_2G30860 and ATSah_0_3G30240 and ATSah_0_3G46130 and ATSah_0_4G29200 and AtCg00070 and AtCg00080 and AtCg00220 and AtCg00270 and AtCg00300 and AtCg00550 and AtCg00560 and AtCg00570 and AtCg00580 and AtCg00690 and AtCg00700) or (ATSah_0_CG10340 and ATSah_0_CG10620 and ATSah_0_CG10980 and ATSah_0_CG10990 and ATSah_0_1G15510 and ATSah_0_1G42560 and ATSah_0_1G60130 and ATSah_0_1G70900 and ATSah_0_2G15380 and ATSah_0_2G30860 and ATSah_0_3G30240 and ATSah_0_3G46130 and ATSah_0_4G29200 and AtCg00070 and AtCg00080 and AtCg00220 and AtCg00270 and AtCg00300 and AtCg00550 and AtCg00560 and AtCg00570 and AtCg00580 and AtCg00690 and AtCg00700) or (ATSah_0_CG10340 and ATSah_0_CG10480 and ATSah_0_CG10990 and ATSah_0_CG11090 and ATSah_0_1G15510 and ATSah_0_1G42560 and ATSah_0_1G60130 and ATSah_0_1G70900 and ATSah_0_2G15380 and ATSah_0_2G30860 and ATSah_0_3G30240 and ATSah_0_3G46130 and ATSah_0_4G29200 and AtCg00070 and AtCg00080 and AtCg00220 and AtCg00270 and AtCg00300 and AtCg00550 and AtCg00560 and AtCg00570 and AtCg00580 and AtCg00690 and AtCg00700) or (ATSah_0_CG10340 and ATSah_0_CG10480 and ATSah_0_CG10980 and ATSah_0_CG11100 and ATSah_0_1G15510 and ATSah_0_1G42560 and ATSah_0_1G60130 and ATSah_0_1G70900 and ATSah_0_2G15380 and ATSah_0_2G30860 and ATSah_0_3G30240 and ATSah_0_3G46130 and ATSah_0_4G29200 and AtCg00070 and AtCg00080 and AtCg00220 and AtCg00270 and AtCg00300 and AtCg00550 and AtCg00560 and AtCg00570 and AtCg00580 and AtCg00690 and AtCg00700) or (ATSah_0_CG10150 and ATSah_0_CG10560 and ATSah_0_CG11090 and ATSah_0_CG11100 and ATSah_0_1G15510 and ATSah_0_1G42560 and ATSah_0_1G60130 and ATSah_0_1G70900 and ATSah_0_2G15380 and ATSah_0_2G30860 and ATSah_0_3G30240 and ATSah_0_3G46130 and ATSah_0_4G29200 and AtCg00070 and AtCg00080 and AtCg00220 and AtCg00270 and AtCg00300 and AtCg00550 and AtCg00560 and AtCg00570 and AtCg00580 and AtCg00690 and AtCg00700) or (ATSah_0_CG10150 and ATSah_0_CG10660 and ATSah_0_CG10990 and ATSah_0_CG11090 and ATSah_0_1G15510 and ATSah_0_1G42560 and ATSah_0_1G60130 and ATSah_0_1G70900 and ATSah_0_2G15380 and ATSah_0_2G30860 and ATSah_0_3G30240 and ATSah_0_3G46130 and ATSah_0_4G29200 and AtCg00070 and AtCg00080 and AtCg00220 and AtCg00270 and AtCg00300 and AtCg00550 and AtCg00560 and AtCg00570 and AtCg00580 and AtCg00690 and AtCg00700) or (ATSah_0_CG10150 and ATSah_0_CG10660 and ATSah_0_CG10980 and ATSah_0_CG11100 and ATSah_0_1G15510 and ATSah_0_1G42560 and ATSah_0_1G60130 and ATSah_0_1G70900 and ATSah_0_2G15380 and ATSah_0_2G30860 and ATSah_0_3G30240 and ATSah_0_3G46130 and ATSah_0_4G29200 and AtCg00070 and AtCg00080 and AtCg00220 and AtCg00270 and AtCg00300 and AtCg00550 and AtCg00560 and AtCg00570 and AtCg00580 and AtCg00690 and AtCg00700) or (ATSah_0_CG10040 and ATSah_0_CG10660 and ATSah_0_CG11090 and ATSah_0_CG11100 and ATSah_0_1G15510 and ATSah_0_1G42560 and ATSah_0_1G60130 and ATSah_0_1G70900 and ATSah_0_2G15380 and ATSah_0_2G30860 and ATSah_0_3G30240 and ATSah_0_3G46130 and ATSah_0_4G29200 and AtCg00070 and AtCg00080 and AtCg00220 and AtCg00270 and AtCg00300 and AtCg00550 and AtCg00560 and AtCg00570 and AtCg00580 and AtCg00690 and AtCg00700) or (ATSah_0_CG10340 and ATSah_0_CG10560 and ATSah_0_CG10890 and ATSah_0_CG11090 and ATSah_0_1G15510 and ATSah_0_1G42560 and ATSah_0_1G60130 and ATSah_0_1G70900 and ATSah_0_2G15380 and ATSah_0_2G30860 and ATSah_0_3G30240 and ATSah_0_3G46130 and ATSah_0_4G29200 and AtCg00070 and AtCg00080 and AtCg00220 and AtCg00270 and AtCg00300 and AtCg00550 and AtCg00560 and AtCg00570 and AtCg00580 and AtCg00690 and AtCg00700) or (ATSah_0_CG10340 and ATSah_0_CG10560 and ATSah_0_CG10880 and ATSah_0_CG11100 and ATSah_0_1G15510 and ATSah_0_1G42560 and ATSah_0_1G60130 and ATSah_0_1G70900 and ATSah_0_2G15380 and ATSah_0_2G30860 and ATSah_0_3G30240 and ATSah_0_3G46130 and ATSah_0_4G29200 and AtCg00070 and AtCg00080 and AtCg00220 and AtCg00270 and AtCg00300 and AtCg00550 and AtCg00560 and AtCg00570 and AtCg00580 and AtCg00690 and AtCg00700) or (ATSah_0_CG10340 and ATSah_0_CG10660 and ATSah_0_CG10890 and ATSah_0_CG10980 and ATSah_0_1G15510 and ATSah_0_1G42560 and ATSah_0_1G60130 and ATSah_0_1G70900 and ATSah_0_2G15380 and ATSah_0_2G30860 and ATSah_0_3G30240 and ATSah_0_3G46130 and ATSah_0_4G29200 and AtCg00070 and AtCg00080 and AtCg00220 and AtCg00270 and AtCg00300 and AtCg00550 and AtCg00560 and AtCg00570 and AtCg00580 and AtCg00690 and AtCg00700) or (ATSah_0_CG10340 and ATSah_0_CG10660 and ATSah_0_CG10880 and ATSah_0_CG10990 and ATSah_0_1G15510 and ATSah_0_1G42560 and ATSah_0_1G60130 and ATSah_0_1G70900 and ATSah_0_2G15380 and ATSah_0_2G30860 and ATSah_0_3G30240 and ATSah_0_3G46130 and ATSah_0_4G29200 and AtCg00070 and AtCg00080 and AtCg00220 and AtCg00270 and AtCg00300 and AtCg00550 and AtCg00560 and AtCg00570 and AtCg00580 and AtCg00690 and AtCg00700) or (ATSah_0_CG10340 and ATSah_0_CG10560 and ATSah_0_CG10980 and ATSah_0_CG10990 and ATSah_0_1G15510 and ATSah_0_1G42560 and ATSah_0_1G60130 and ATSah_0_1G70900 and ATSah_0_2G15380 and ATSah_0_2G30860 and ATSah_0_3G30240 and ATSah_0_3G46130 and ATSah_0_4G29200 and AtCg00070 and AtCg00080 and AtCg00220 and AtCg00270 and AtCg00300 and AtCg00550 and AtCg00560 and AtCg00570 and AtCg00580 and AtCg00690 and AtCg00700) or (ATSah_0_CG10150 and ATSah_0_CG10620 and ATSah_0_CG10990 and ATSah_0_CG11090 and ATSah_0_1G15510 and ATSah_0_1G42560 and ATSah_0_1G60130 and ATSah_0_1G70900 and ATSah_0_2G15380 and ATSah_0_2G30860 and ATSah_0_3G30240 and ATSah_0_3G46130 and ATSah_0_4G29200 and AtCg00070 and AtCg00080 and AtCg00220 and AtCg00270 and AtCg00300 and AtCg00550 and AtCg00560 and AtCg00570 and AtCg00580 and AtCg00690 and AtCg00700) or (ATSah_0_CG10150 and ATSah_0_CG10620 and ATSah_0_CG10980 and ATSah_0_CG11100 and ATSah_0_1G15510 and ATSah_0_1G42560 and ATSah_0_1G60130 and ATSah_0_1G70900 and ATSah_0_2G15380 and ATSah_0_2G30860 and ATSah_0_3G30240 and ATSah_0_3G46130 and ATSah_0_4G29200 and AtCg00070 and AtCg00080 and AtCg00220 and AtCg00270 and AtCg00300 and AtCg00550 and AtCg00560 and AtCg00570 and AtCg00580 and AtCg00690 and AtCg00700) or (ATSah_0_CG10040 and ATSah_0_CG10620 and ATSah_0_CG11090 and ATSah_0_CG11100 and ATSah_0_1G15510 and ATSah_0_1G42560 and ATSah_0_1G60130 and ATSah_0_1G70900 and ATSah_0_2G15380 and ATSah_0_2G30860 and ATSah_0_3G30240 and ATSah_0_3G46130 and ATSah_0_4G29200 and AtCg00070 and AtCg00080 and AtCg00220 and AtCg00270 and AtCg00300 and AtCg00550 and AtCg00560 and AtCg00570 and AtCg00580 and AtCg00690 and AtCg00700) or (ATSah_0_CG10340 and ATSah_0_CG10620 and ATSah_0_CG10890 and ATSah_0_CG10980 and ATSah_0_1G15510 and ATSah_0_1G42560 and ATSah_0_1G60130 and ATSah_0_1G70900 and ATSah_0_2G15380 and ATSah_0_2G30860 and ATSah_0_3G30240 and ATSah_0_3G46130 and ATSah_0_4G29200 and AtCg00070 and AtCg00080 and AtCg00220 and AtCg00270 and AtCg00300 and AtCg00550 and AtCg00560 and AtCg00570 and AtCg00580 and AtCg00690 and AtCg00700) or (ATSah_0_CG10340 and ATSah_0_CG10620 and ATSah_0_CG10880 and ATSah_0_CG10990 and ATSah_0_1G15510 and ATSah_0_1G42560 and ATSah_0_1G60130 and ATSah_0_1G70900 and ATSah_0_2G15380 and ATSah_0_2G30860 and ATSah_0_3G30240 and ATSah_0_3G46130 and ATSah_0_4G29200 and AtCg00070 and AtCg00080 and AtCg00220 and AtCg00270 and AtCg00300 and AtCg00550 and AtCg00560 and AtCg00570 and AtCg00580 and AtCg00690 and AtCg00700) or (ATSah_0_CG10150 and ATSah_0_CG10480 and ATSah_0_CG11090 and ATSah_0_CG11100 and ATSah_0_1G15510 and ATSah_0_1G42560 and ATSah_0_1G60130 and ATSah_0_1G70900 and ATSah_0_2G15380 and ATSah_0_2G30860 and ATSah_0_3G30240 and ATSah_0_3G46130 and ATSah_0_4G29200 and AtCg00070 and AtCg00080 and AtCg00220 and AtCg00270 and AtCg00300 and AtCg00550 and AtCg00560 and AtCg00570 and AtCg00580 and AtCg00690 and AtCg00700) or (ATSah_0_CG10340 and ATSah_0_CG10480 and ATSah_0_CG10890 and ATSah_0_CG11090 and ATSah_0_1G15510 and ATSah_0_1G42560 and ATSah_0_1G60130 and ATSah_0_1G70900 and ATSah_0_2G15380 and ATSah_0_2G30860 and ATSah_0_3G30240 and ATSah_0_3G46130 and ATSah_0_4G29200 and AtCg00070 and AtCg00080 and AtCg00220 and AtCg00270 and AtCg00300 and AtCg00550 and AtCg00560 and AtCg00570 and AtCg00580 and AtCg00690 and AtCg00700) or (ATSah_0_CG10340 and ATSah_0_CG10480 and ATSah_0_CG10880 and ATSah_0_CG11100 and ATSah_0_1G15510 and ATSah_0_1G42560 and ATSah_0_1G60130 and ATSah_0_1G70900 and ATSah_0_2G15380 and ATSah_0_2G30860 and ATSah_0_3G30240 and ATSah_0_3G46130 and ATSah_0_4G29200 and AtCg00070 and AtCg00080 and AtCg00220 and AtCg00270 and AtCg00300 and AtCg00550 and AtCg00560 and AtCg00570 and AtCg00580 and AtCg00690 and AtCg00700) or (ATSah_0_CG10340 and ATSah_0_CG10480 and ATSah_0_CG10980 and ATSah_0_CG10990 and ATSah_0_1G15510 and ATSah_0_1G42560 and ATSah_0_1G60130 and ATSah_0_1G70900 and ATSah_0_2G15380 and ATSah_0_2G30860 and ATSah_0_3G30240 and ATSah_0_3G46130 and ATSah_0_4G29200 and AtCg00070 and AtCg00080 and AtCg00220 and AtCg00270 and AtCg00300 and AtCg00550 and AtCg00560 and AtCg00570 and AtCg00580 and AtCg00690 and AtCg00700) or (ATSah_0_CG10150 and ATSah_0_CG10660 and ATSah_0_CG10890 and ATSah_0_CG11090 and ATSah_0_1G15510 and ATSah_0_1G42560 and ATSah_0_1G60130 and ATSah_0_1G70900 and